Exchange and demand reactions in Eisenbergiella tayi NML 110608
Subsystem of EMBL GEMs Eisenbergiella tayi NML 110608, a genome-scale metabolic model of Eisenbergiella tayi NML 110608. It holds 161 reactions.

Boundary reactions, extracellular space, both ways: (S)-Propane-1,2-diol; D-Glucose; H2O; H+; 2-Phosphoglycolate; L-Leucine; 4-Aminobenzoate; L-Alanine; 4-Hydroxy-L-threonine; Chloride; L-alanine-D-glutamate-meso-2,6-diaminoheptanedioate-D-alanine; 5-Methylthio-D-ribose; Dextrin; L-Arabinose; Alpha-L-Arabinan (3 subunits); Acetaldehyde; N-Acetyl-D-glucosamine; Acetate; Choline; Phosphate; Riboflavin; Ammonium; Adenine; L-Malate; D-Alanyl-D-alanine; L-Cysteine; D-Alanine; Glycine; L-Threonine; L-Arginine; Cys-Gly; Maltose; Maltotriose; N-Acetyl-D-glucosamine(anhydrous)N-Acetylmuramic acid; D Arabinose; Fe3+; Arbutin; L-Lysine; Ornithine; L-Ascorbate; L-Aspartate; L-Phenylalanine; Arsenite; Arsenate; Potassium; L-Proline; Beta-Alanine; Methanol; Butyrate (n-C4:0); Calcium; 1,5-Diaminopentane; Choline sulfate; Citrate; Magnesium; Mn2+; Co2+; Zinc; Succinate; Formate; Oxalate; CO2; Coenzyme A; Cytosine; Cu2+; Cu+; O2; L-Glutamate; Decanoate (n-C10:0); Deoxyribose; D-Serine; D-Galacturonate; Ethanolamine; Ethanol; H2; Fe2+; D-Fructose; L-Fucose; Fumarate; Sn-Glycero-3-phosphoethanolamine; D-Galactose; D-Galactonate; Galactitol; D-Glucuronate; Beta-1,3/1,4-glucan (Barley, n=6, Glc beta1->3,4 Glc); Beta-1,3/1,4-glucan (Barley, n=4, Glc beta1->3,4 Glc); Glycerol 3-phosphate; Glycine betaine; Glycerol 2-phosphate; Glycolate; Glycerol; Guanine; Hydrogen sulfide; Protoheme; 4-Hydroxyphenylacetate; Hydroquinone; Hypoxanthine; Taurine; Isobutyrate; Indole 3 acetaldehyde; L-Isoleucine; Myo-Inositol; Alpha L Arabinan; Lactose; L-Lactate; Laminaribiose; Maltotetraose; Mannotetraose; Two linked disacharide pentapeptide murein units (uncrosslinked, middle of chain); Two disacharide linked murein units, pentapeptide crosslinked tetrapeptide (A2pm->D-ala) (middle of chain); Two disacharide linked murein units, pentapeptide corsslinked tripeptide (A2pm->A2pm) (middle of chain); Three linked disacharide pentapeptide murein units (uncrosslinked, middle of chain); Three disacharide linked murein units (pentapeptide crosslinked tetrapeptide (A2pm->D-ala) tetrapeptide corsslinked tetrapeptide (A2pm->D-ala)) (middle of chain); Two disacharide linked murein units, tetrapeptide corsslinked tetrapeptide (A2pm->D-ala) (middle of chain); Three disacharide linked murein units (tetrapeptide crosslinked tetrapeptide (A2pm->D-ala) & tetrapeptide corsslinked tetrapeptide (A2pm->D-ala)) (middle of chain); Two linked disacharide pentapeptide and tetrapeptide murein units (uncrosslinked, middle of chain); Two linked disacharide tetrapeptide murein units (uncrosslinked, middle of chain); Two linked disacharide tetrapeptide and tripeptide murein units (uncrosslinked, middle of chain); Two linked disacharide pentapeptide and tripeptide murein units (uncrosslinked, middle of chain); Melibiose; L-Methionine; L methionine R oxide; Undecaprenyl-diphospho-N-acetylmuramoyl-(N-acetylglucosamine)-L-ala-D-glu-meso-2,6-diaminopimeloyl-D-ala-D-ala; Undecaprenyl diphosphate; Methanesulfonate; Nitrous oxide; NMN; Nitrite; Nitrate; Nitric oxide; Undecaprenyl diphosphate galactose-rhamnose-mannose-abequose-acetyl; Octanoate (n-C8:0); Phenylacetic acid; Phthiocerol dimycocerosate A (Mtb); (R)-Pantothenate; Propionate (n-C3:0); L-Prolinylglycine; Putrescine; Pyruvate; Sulfate; L-Tyrosine; L-Valine; Raffinose; Spermidine; D-Ribose; L-Rhamnose; D-Sorbitol; Sulfur; Toluene; Undecaprenyl phosphate; Uracil.
Boundary reactions, extracellular space, both ways: Xanthine; Xylan (12 backbone units, 3 glcur side chain); Xylan (4 backbone units, 1 glcur side chain); Xylan (8 backbone units, 2 glcur side chain); Xylotriose; D-Xylose; Xylobiose.
Boundary reactions, cytosol, leaves the system: 4-Hydroxy-benzyl alcohol; 5'-deoxyribose; Lipoate (protein bound); Siroheme.